Bacteroides fragilis YCH46 (cgj-tang/MAMBO_MCMC_run): Methionine and cysteine metabolism
Organism: Bacteroides fragilis YCH46
8 reactions and 15 genes.
The model file names no subsystems; reactions are grouped by the subsystem or pathway that their identifiers have in BiGG, VMH, KEGG or MetaCyc, so a group may be only a fragment of its pathway.

1. adenosylhomocysteinase, EC 3.3.1.1
   S-Adenosyl-L-homocysteine + H2O <-> Adenosine + L-homocysteine  (cytosol)
   Genes: 6666666.58861.peg.4615

2. 5-MethyltetrahydrofolateL-homocysteine S-methyltransferase, EC 2.1.1.13
   5-Methyltetrahydrofolate + L-homocysteine <-> H+ + L-methionine + 5,6,7,8-Tetrahydrofolate  (cytosol)
   Genes: 6666666.58861.peg.3221 or 6666666.58861.peg.3294

3. L-methionine-S-oxide reductase, reversible, EC 1.8.4.13, 1.8.4.14
   L-Methionine Sulfoxide + Reduced thioredoxin <-> H2O + L-methionine + Oxidized thioredoxin  (cytosol)
   Genes: 6666666.58861.peg.3691

4. cysteine synthase (Thiosulfate), EC 2.5.1.47
   O-Acetyl-L-serine + Reduced thioredoxin + thiosulfate(2-) <-> acetate + L-cysteine + H+ + Sulfite + Oxidized thioredoxin  (cytosol)
   Genes: 6666666.58861.peg.3544 or 6666666.58861.peg.4713

5. 5 methyltetrahydropteroyltriglutamate homocysteine S methyltransferase, EC 2.1.1.14
   5 Methyltetrahydropteroyltri L glutamate + L-homocysteine -> L-methionine + Tetrahydropteroyltri L glutamate  (cytosol)
   Genes: 6666666.58861.peg.2756

6. S-adenosylhomocysteine nucleosidase reversible, EC 3.2.2.9
   S-Adenosyl-L-homocysteine + H2O <-> Adenine + S-Ribosyl-L-homocysteine  (cytosol)
   Genes: 6666666.58861.peg.3716 and 6666666.58861.peg.3716

7. Serine acetyltransferase (EC 2.3.1.30)
   Acetyl-CoA + L-serine -> O-Acetyl-L-serine + CoA  (cytosol)
   Genes: 6666666.58861.peg.134 or 6666666.58861.peg.1496 or 6666666.58861.peg.2869 or 6666666.58861.peg.4445 or 295405.11.peg.663 or 6666666.58861.peg.876

8. L-serine ammonia-lyase Glycine, serine and threonine metabolism EC:4.3.1.17
   L-serine -> Ammonium + pyruvate  (cytosol)
   Genes: 6666666.58861.peg.1322

Genes: 6666666.58861.peg.4615, 6666666.58861.peg.3716, 6666666.58861.peg.3544, 6666666.58861.peg.4713, 6666666.58861.peg.3691, 6666666.58861.peg.3221, 6666666.58861.peg.3294, 6666666.58861.peg.2756, 6666666.58861.peg.134, 6666666.58861.peg.1496, 6666666.58861.peg.2869, 6666666.58861.peg.4445, 295405.11.peg.663, 6666666.58861.peg.876, 6666666.58861.peg.1322